# Alanine, aspartate and glutamate metabolism - Brucella suis ZW046
KEGG pathway bsg00250
Organism: Brucella suis ZW046 (Prokaryotes > Bacteria > Alphaproteobacteria > Brucella)
The steps and any description are KEGG's general ones. This genome's genes are matched to them by orthology.
Class: Metabolism > Amino acid metabolism

GABA (gamma-Aminobutyrate) shunt (module M00027, partly present)
Step 1: L-Glutamate => 4-Aminobutanoate. Reaction R00261. No gene is listed for this step.
Step 2: 4-Aminobutanoate <=> Succinate semialdehyde. 4-Aminobutanoate + Pyruvate <=> Succinate semialdehyde + L-Alanine (R10178, EC 2.6.1.96). Catalysed by 4-aminobutyrate---pyruvate transaminase: IY72_00795.
Step 3: Succinate semialdehyde => Succinate. Succinate semialdehyde + NAD+ + H2O <=> Succinate + NADH + H+ (R00713, EC 1.2.1.16). Catalysed by succinate-semialdehyde dehydrogenase / glutarate-semialdehyde dehydrogenase: IY72_07510, IY72_12605, IY72_16370, gabD (IY72_07865). Alternatively: Succinate semialdehyde + NADP+ + H2O <=> Succinate + NADPH + H+ (R00714, EC 1.2.1.16, 1.2.1.79). Catalysed by succinate-semialdehyde dehydrogenase / glutarate-semialdehyde dehydrogenase: IY72_07510, IY72_12605, IY72_16370, gabD.

Further reactions
  L-Glutamate <=> Ammonia + 2-Oxoglutarate. L-Glutamate + NAD+ + H2O <=> 2-Oxoglutarate + Ammonia + NADH + H+ (R00243, EC 1.4.1.2). Catalysed by glutamate dehydrogenase: IY72_08680, IY72_14325.
  L-Glutamate <=> Ammonia + 2-Oxoglutarate. L-Glutamate + NADP+ + H2O <=> 2-Oxoglutarate + Ammonia + NADPH + H+ (R00248, EC 1.4.1.13, 1.4.1.4). Catalysed by glutamate dehydrogenase (NADP+): IY72_00970; glutamate synthase (NADPH) large chain: IY72_10910; glutamate synthase (NADPH) small chain: gltD (IY72_10915).
  L-Glutamine + 2-Oxoglutarate => L-Glutamate. 2 L-Glutamate + NADP+ <=> L-Glutamine + 2-Oxoglutarate + NADPH + H+ (R00114, EC 1.4.1.13). Catalysed by glutamate synthase (NADPH) large chain: IY72_10910; glutamate synthase (NADPH) small chain: gltD.
  L-Glutamate => L-Glutamine. ATP + L-Glutamate + Ammonia <=> ADP + Orthophosphate + L-Glutamine (R00253, EC 6.3.1.2). Catalysed by glutamine synthetase: glnA (IY72_04730), IY72_14795, IY72_14635.
  L-Glutamine => Ammonia + L-Glutamate. L-Glutamine + H2O <=> L-Glutamate + Ammonia (R00256, EC 3.5.1.2, 6.3.5.5). Catalysed by glutaminase: IY72_12315; carbamoyl-phosphate synthase large subunit: IY72_07065; carbamoyl-phosphate synthase small subunit: IY72_07045; phosphoribosylformylglycinamidine synthase subunit PurQ / glutaminase: IY72_03930.
  L-Glutamine => Carbamoyl phosphate. 2 ATP + L-Glutamine + HCO3- + H2O <=> 2 ADP + Orthophosphate + L-Glutamate + Carbamoyl phosphate (R00575, EC 6.3.5.5). Catalysed by carbamoyl-phosphate synthase large subunit: IY72_07065; carbamoyl-phosphate synthase small subunit: IY72_07045.
  L-Glutamine => D-Glucosamine 6-phosphate. L-Glutamine + D-Fructose 6-phosphate <=> L-Glutamate + D-Glucosamine 6-phosphate (R00768, EC 2.6.1.16). Catalysed by glutamine---fructose-6-phosphate transaminase (isomerizing): IY72_15495, IY72_13520.
  L-Glutamine => 5-Phosphoribosylamine. 5-Phosphoribosylamine + Diphosphate + L-Glutamate <=> L-Glutamine + 5-Phospho-alpha-D-ribose 1-diphosphate + H2O (R01072, EC 2.4.2.14). Catalysed by amidophosphoribosyltransferase: IY72_02015.
  (S)-1-Pyrroline-5-carboxylate <=> L-Glutamate. (S)-1-Pyrroline-5-carboxylate + NAD+ + 2 H2O <=> L-Glutamate + NADH + H+ (R00707, EC 1.2.1.88). Catalysed by RHH-type transcriptional regulator, proline utilization regulon repressor / proline dehydrogenase / delta 1-pyrroline-5-carboxylate dehydrogenase: putA (IY72_14590).
  (S)-1-Pyrroline-5-carboxylate <=> L-Glutamate. (S)-1-Pyrroline-5-carboxylate + NADP+ + 2 H2O <=> L-Glutamate + NADPH + H+ (R00708, EC 1.2.1.88). Catalysed by RHH-type transcriptional regulator, proline utilization regulon repressor / proline dehydrogenase / delta 1-pyrroline-5-carboxylate dehydrogenase: putA.
  L-Aspartate <=> Oxaloacetate. L-Aspartate + 2-Oxoglutarate <=> Oxaloacetate + L-Glutamate (R00355, EC 2.6.1.1). Catalysed by aspartate aminotransferase: IY72_07090.
  L-Asparagine => L-Aspartate. L-Asparagine + H2O <=> L-Aspartate + Ammonia (R00485, EC 3.5.1.1). Catalysed by L-asparaginase: IY72_09345, IY72_09355.
  L-Aspartate => Fumarate. L-Aspartate <=> Fumarate + Ammonia (R00490, EC 4.3.1.1). Catalysed by aspartate ammonia-lyase: IY72_09335.
  L-Aspartate => N6-(1,2-Dicarboxyethyl)-AMP. GTP + IMP + L-Aspartate <=> GDP + Orthophosphate + N6-(1,2-Dicarboxyethyl)-AMP (R01135, EC 6.3.4.4). Catalysed by adenylosuccinate synthase: IY72_08070.
  N6-(1,2-Dicarboxyethyl)-AMP => Fumarate. N6-(1,2-Dicarboxyethyl)-AMP <=> Fumarate + AMP (R01083, EC 4.3.2.2). Catalysed by adenylosuccinate lyase: IY72_03965.
  L-Aspartate => N-Carbamoyl-L-aspartate. Carbamoyl phosphate + L-Aspartate <=> Orthophosphate + N-Carbamoyl-L-aspartate (R01397, EC 2.1.3.2). Catalysed by aspartate carbamoyltransferase catalytic subunit: pyrB (IY72_13610).
  L-Aspartate => N-(L-Arginino)succinate. ATP + L-Citrulline + L-Aspartate <=> AMP + Diphosphate + N-(L-Arginino)succinate (R01954, EC 6.3.4.5). Catalysed by argininosuccinate synthase: IY72_00235.
  N-(L-Arginino)succinate => Fumarate. N-(L-Arginino)succinate <=> Fumarate + L-Arginine (R01086, EC 4.3.2.1). Catalysed by argininosuccinate lyase: IY72_09455.
